KBase model GCF_000317835.1: Fructose and mannose metabolism
Organism: Deinococcus peraridilitoris DSM 19664
5 reactions and 8 genes.
The model file names no subsystems; reactions are grouped by the subsystem or pathway that their identifiers have in BiGG, VMH, KEGG or MetaCyc, so a group may be only a fragment of its pathway.

- ATP + D-fructose-1-phosphate <-> ADP + H+ + D-fructose-1,6-bisphosphate in the cytosol. ATP:D-fructose-1-phosphate 6-phosphotransferase (EC 2.7.1.56), encoded by DEIPE_RS03425.
- D-fructose-1-phosphate <-> Glycerone-phosphate + D-Glyceraldehyde in the cytosol. D-Fructose 1-phosphate D-glyceraldehyde-3-phosphate-lyase (EC 4.1.2.13), encoded by DEIPE_RS00185 and DEIPE_RS09125.
- GDP + D-Mannose1-phosphate <-> Phosphate + GDP-mannose in the cytosol. GDP:D-mannose-1-phosphate guanylyltransferase (EC 2.7.7.22), encoded by DEIPE_RS20250 and DEIPE_RS04620 and DEIPE_RS13685.
- GDP-mannose -> H2O + GDP-4-dehydro-D-rhamnose in the cytosol. GDP-mannose 4,6-hydro-lyase (GDP-4-dehydro-6-deoxy-D-mannose-forming) (EC 4.2.1.47), encoded by DEIPE_RS20240.
- NADP + GDP-L-fucose <-> NADPH + H+ + GDP-4-dehydro-D-rhamnose in the cytosol. GDP-L-fucose:NADP+ 4-oxidoreductase (3,5-epimerizing) (EC 1.1.1.271), encoded by DEIPE_RS20245.